AGORA2 Escherichia coli KTE172: Nitrogen metabolism
Organism: Escherichia coli KTE172
6 reactions and 3 genes.

- Cyanate + Water → Carbamate in the cytosol. carbamate hydro-lyase (EC 4.2.1.104), encoded by G434_RS04255.
- Carbamate + 2 proton ⇌ Carbon dioxide + Ammonium in the cytosol. carbamate hydro-lyase (EC 4.2.1.104), encoded by G434_RS04255.
- Cyanate + proton + Bicarbonate ⇌ Carbamate + Carbon dioxide in the cytosol. Cyanate C-N-lyase, encoded by G434_RS04255.
- Nicotinamide adenine dinucleotide - reduced + 2 Nitric oxide + 2 O2 → proton + Nicotinamide adenine dinucleotide + 2 Nitrate in the cytosol. nitric oxide dioxygenase (EC 1.14.12.17), encoded by 1279005.3.1764_88.peg.
- Nicotinamide adenine dinucleotide phosphate - reduced + 2 Nitric oxide + 2 O2 → proton + Nicotinamide adenine dinucleotide phosphate + 2 Nitrate in the cytosol. nitric oxide dioxygenase (EC 1.14.12.17), encoded by 1279005.3.1764_88.peg.
- Water + 2 proton + (-)-Ureidoglycolate → Carbon dioxide + glyoxylate + 2 Ammonium in the cytosol. Ureidoglycolate hydrolase (EC 3.5.3.19), encoded by G434_RS03465.